Fatty acid synthesis in Pseudomonas aeruginosa PAO1
Subsystem of pair5_40-250REF (csiro/PLUM), a genome-scale metabolic model of Pseudomonas aeruginosa PAO1. It holds 3 reactions.
The model file names no subsystems; reactions are grouped by the subsystem or pathway that their identifiers have in BiGG, VMH, KEGG or MetaCyc, so a group may be only a fragment of its pathway.

- Trans,Cis-2,11-Docosadienoyl Coenzyme A + H+ + Nicotinamide adenine dinucleotide phosphate - reduced → 11Z-Docosenoyl Coenzyme A + Nicotinamide adenine dinucleotide phosphate in the cytosol. Very-Long-Chain Enoyl Coenzyme A Reductase, no gene assigned.
- 3-Oxononadecanoyl Coenzyme A + H+ + Nicotinamide adenine dinucleotide phosphate - reduced → 3-Hydroxynonadecanoyl Coenzyme A + Nicotinamide adenine dinucleotide phosphate in the cytosol. Very-Long-Chain 3-Oxoacyl Coenzyme A Reductase, no gene assigned.
- Nonadecanoyl Coenzyme A + H+ + Malonyl CoA C24H33N7O19P3S → 3-Oxoheneicosanoyl Coenzyme A + CO2 + Coenzyme A in the cytosol. Very-Long-Chain 3-Oxoacyl Coenzyme A Synthase, no gene assigned.